One subsystem of Phenylobacterium-zucineum (paromita98/RECONSTRUCTION-OF-GENOME-SCALE-METABOLIC-MODEL), a genome-scale metabolic model of Phenylobacterium zucineum: 15 reactions and 1 gene.

1. cellobiose glucohydrolase, EC 3.2.1.21
   H2O + CELB -> 2 beta-D-Glucose  (cytosol)
   Genes: NC_011144_1_3347419_3345638

2. cellobiose glucohydrolase, EC 3.2.1.21
   H2O + CELB -> 2 D-Glucose  (cytosol)
   Genes: NC_011144_1_3347419_3345638

3. beta-glucosidase (methyl-alpha-D-glucoside), EC 3.2.1.21
   H2O + alpha-Methyl-D-glucoside <-> D-Glucose + Methanol  (cytosol)
   Genes: NC_011144_1_3347419_3345638

4. beta-glucosidase, EC 3.2.1.21
   H2O + beta-Methylglucoside <-> D-Glucose + Methanol  (cytosol)
   Genes: NC_011144_1_3347419_3345638

5. beta-D-Glucosyl-2-coumarinate glucohydrolase, EC 3.2.1.21
   H2O + beta-D-Glucosyl-2-coumarinate -> D-Glucose + 2-Coumarinate  (cytosol)
   Genes: NC_011144_1_3347419_3345638

6. D-Glucoside glucohydrolase, EC 3.2.1.21
   H2O + D-Glucoside -> D-Glucose + ROH  (cytosol)
   Genes: NC_011144_1_3347419_3345638

7. Cyanoglycoside glucohydrolase, EC 3.2.1.21
   H2O + Cyanoglycoside -> D-Glucose + Cyanohydrin  (cytosol)
   Genes: NC_011144_1_3347419_3345638

8. cellobiose glucohydrolase, EC 3.2.1.21
   H2O + beta-Cellobiose -> 2 beta-D-Glucose  (cytosol)
   Genes: NC_011144_1_3347419_3345638

9. cellobiose glucohydrolase, EC 3.2.1.21
   H2O + alpha-Cellobiose -> 2 ALPHA-D-GLUCOSE  (cytosol)
   Genes: NC_011144_1_3347419_3345638

10. Cyanoglycoside glucohydrolase, EC 3.2.1.21
   H2O + Cyanoglycoside -> beta-D-Glucose + Cyanohydrin  (cytosol)
   Genes: NC_011144_1_3347419_3345638

11. Cyanoglycoside glucohydrolase, EC 3.2.1.21
   H2O + Cyanoglycoside -> Cyanohydrin + ALPHA-D-GLUCOSE  (cytosol)
   Genes: NC_011144_1_3347419_3345638

12. beta-D-Glucosyl-2-coumarinate glucohydrolase, EC 3.2.1.21
   H2O + beta-D-Glucosyl-2-coumarinate -> beta-D-Glucose + 2-Coumarinate  (cytosol)
   Genes: NC_011144_1_3347419_3345638

13. beta-D-Glucosyl-2-coumarinate glucohydrolase, EC 3.2.1.21
   H2O + beta-D-Glucosyl-2-coumarinate -> 2-Coumarinate + ALPHA-D-GLUCOSE  (cytosol)
   Genes: NC_011144_1_3347419_3345638

14. 1,4-beta-D-Glucan glucohydrolase, EC 3.2.1.21
   H2O + Cellulose -> beta-D-Glucose  (cytosol)
   Genes: NC_011144_1_3347419_3345638

15. Extracellular cellulose degradation, EC 3.2.1.21
   499 H2O + Cellulose-e0 -> 500 D-Glucose  (extracellular space)
   Genes: NC_011144_1_3347419_3345638

Subsystem: coumarin biosynthesis (via 2-coumarate)